AGORA 1.03 Pseudomonas monteilii QM: Aminosugar metabolism
Organism: Pseudomonas monteilii QM
9 reactions and 14 genes.

1. CDPglucose 4,6-hydro-lyase
   CDPglucose => CDP-4-dehydro-6-deoxy-D-glucose + H2O  (cytosol)
   Genes: ((g.24403.CDS.925)) or ((g.24403.CDS.1016))

2. Glutamine-Fructose-6-Phosphate Transaminase, EC 2.6.1.16
   D-Fructose 6-phosphate + L-glutamine => D-Glucosamine 6-phosphate + L-glutamate(1-)  (cytosol)
   Genes: 1123524.3.peg.1826

3. UDP-N-Acetylglucosamine Diphosphorylase, EC 2.7.7.23
   N-Acetyl-D-glucosamine 1-phosphate + H+ + UTP => Diphosphate + UDP-N-acetyl-alpha-D-glucosamine(2-)  (cytosol)
   Genes: 1123524.3.peg.1828

4. UDP-N-acetylglucosamine 2-epimerase, EC 5.1.3.14
   UDP-N-acetyl-alpha-D-glucosamine(2-) <=> UDP-N-acetyl-D-mannosamine  (cytosol)
   Genes: g.24403.CDS.4782

5. beta-1,4-N-acetylmannosaminyltransferase
   UDP-N-acetyl-D-mannosamine + Undecaprenyl diphospho N-acetyl-glucosamine <=> N-Acetyl-beta-D-mannosaminyl-1,4-N-acetyl-D- glucosaminyldiphosphoundecaprenol + H+ + UDP  (cytosol)
   Genes: g.24403.CDS.4190

6. UDP-N-acetyl-D-glucosamine 2-epimerase (Hydrolysis), EC 3.2.1.183, 5.1.3.14, 5.1.3.7
   H2O + UDP-N-acetyl-alpha-D-glucosamine(2-) <=> N-acetyl-D-mannosamine + H+ + UDP  (cytosol)
   Genes: g.24403.CDS.4782

7. UDP-N-Acetylglucosamine 4-Epimerase, EC 5.1.3.2, 5.1.3.7
   UDP-N-acetyl-alpha-D-glucosamine(2-) <=> UDP-N-acetyl-D-galactosamine(2-)  (cytosol)
   Genes: g.24403.CDS.4378 or g.24403.CDS.4258 or g.24403.CDS.4156 or g.24403.CDS.323 or g.24403.CDS.1120 or g.24403.CDS.184

8. UDP-N-acetylglucosamine acyltransferase, EC 2.3.1.129
   (R)-3-Hydroxytetradecanoyl-[acyl-carrier protein] + UDP-N-acetyl-alpha-D-glucosamine(2-) <=> acyl carrier protein + UDP-3-O-(3-hydroxytetradecanoyl)-N-acetylglucosamine  (cytosol)
   Genes: g.24403.CDS.2439

9. UDP-N-acetylglucosamine 1-carboxyvinyltransferase (EC 2.5.1.7)
   Phosphoenolpyruvate + UDP-N-acetyl-alpha-D-glucosamine(2-) <=> phosphate + UDP-N-acetyl-3-O-(1-carboxyvinyl)-D-glucosamine  (cytosol)
   Genes: g.24403.CDS.2690